AGORA 1.03 Eubacterium hallii DSM 3353: Urea cycle
Organism: Eubacterium hallii DSM 3353
6 reactions and 7 genes.

reaction | equation | compartment | EC | gene rule | PMID
N-acetylglutamate synthase | Acetyl-CoA + L-glutamate(1-) → N-acetyl-L-glutamate(2-) + Coenzyme A + proton | cytosol | 2.3.1.1 | 411469.3.peg.1616 | -
Acetylornithine deacetylase, reversible | N(2)-acetyl-L-ornithine + Water ⇌ acetate + Ornithine | cytosol | - | 411469.3.peg.1467 or 411469.3.peg.1472 | -
ornithine carbamoyltransferase | Carbamoyl phosphate + Ornithine ⇌ L-citrulline + proton + hydrogenphosphate | cytosol | 2.1.3.3 | 411469.3.peg.1069 and 411469.3.peg.1468 | -
Ornithine Decarboxylase | proton + Ornithine → carbon dioxide + Putrescine | cytosol | 4.1.1.17 | 411469.3.peg.526 | -
N-acetyl-g-glutamyl-phosphate reductase | 2-acetamido-5-oxopentanoate + Nicotinamide adenine dinucleotide phosphate + hydrogenphosphate ⇌ N-acetyl-L-gamma-glutamyl phosphate(3-) + proton + Nicotinamide adenine dinucleotide phosphate - reduced | cytosol | 1.2.1.38 | 411469.3.peg.1615 | -
L-Glutamate 5-Semialdehyde Dehydratase (Spontaneous) | L-Glutamate 5-semialdehyde → 1-Pyrroline-5-carboxylate + Water + proton | cytosol | - | - | -